EMBL GEMs Achromobacter xylosoxidans NCTC10807: Histidine metabolism
Organism: Achromobacter xylosoxidans NCTC10807
15 reactions and 23 genes.
The model file names no subsystems; reactions are grouped by the subsystem or pathway that their identifiers have in BiGG, VMH, KEGG or MetaCyc, so a group may be only a fragment of its pathway.

1. N-Formyl-L-glutamate amidohydrolase, EC 3.5.1.68
   H2O + N-Formyl-L-glutamate → Formate + L-Glutamate + 2 H+  (cytosol)
   Genes: hutG or WP_024068425.1

2. Histidinol-phosphate transaminase, EC 2.6.1.9
   L-Glutamate + 3-(Imidazol-4-yl)-2-oxopropyl phosphate → 2-Oxoglutarate + L-Histidinol phosphate  (cytosol)
   Genes: I6I48_RS21685 or hisC

3. Histidinol-phosphatase, EC 3.1.3.15
   H2O + L-Histidinol phosphate → L-Histidinol + Phosphate  (cytosol)
   Genes: I6I48_RS27350 or gmhB

4. Histidinol dehydrogenase, EC 1.1.1.23
   H2O + L-Histidinol + 2 NAD+ → 3 H+ + L-Histidine + 2 NADH  (cytosol)
   Genes: WP_024067423.1

5. Histidase r, EC 4.3.1.3
   L-Histidine → Ammonium + Urocanate  (cytosol)
   Genes: WP_006383934.1 or WP_024067484.1 or WP_024070466.1

6. Urocanase, EC 4.2.1.49
   H2O + Urocanate → 4-Imidazolone-5-propanoate  (cytosol)
   Genes: WP_006385804.1 or hutU

7. Imidazolonepropionase, EC 3.5.2.7
   H2O + 4-Imidazolone-5-propanoate → H+ + N-Formimidoyl-L-glutamate  (cytosol)
   Genes: hutI or WP_081247860.1

8. Formimidoylglutamase, EC 3.5.3.8
   H+ + H2O + N-Formimidoyl-L-glutamate → L-Glutamate + Formamide  (cytosol)
   Genes: hutG

9. Phosphoribosylpyrophosphate synthetase, EC 2.7.6.1
   ATP + Alpha-D-Ribose 5-phosphate ⇌ AMP + H+ + 5-Phospho-alpha-D-ribose 1-diphosphate  (cytosol)
   Genes: I6I48_RS00155 or WP_024069039.1

10. ATP phosphoribosyltransferase, EC 2.4.2.17
   ATP + 5-Phospho-alpha-D-ribose 1-diphosphate → Diphosphate + 1-(5-Phosphoribosyl)-ATP  (cytosol)
   Genes: hisG

11. Phosphoribosyl-ATP pyrophosphatase, EC 3.6.1.31
   H2O + 1-(5-Phosphoribosyl)-ATP → H+ + Diphosphate + 1-(5-Phosphoribosyl)-AMP  (cytosol)
   Genes: I6I48_RS05150

12. Phosphoribosyl-AMP cyclohydrolase, EC 3.5.4.19
   H2O + 1-(5-Phosphoribosyl)-AMP → 1-(5-Phosphoribosyl)-5-[(5-phosphoribosylamino)methylideneamino]imidazole-4-carboxamide  (cytosol)
   Genes: WP_024067420.1

13. 1-(5-phosphoribosyl)-5-[(5-phosphoribosylamino)methylideneamino)imidazole-4-carboxamide isomerase, EC 5.3.1.16
   1-(5-Phosphoribosyl)-5-[(5-phosphoribosylamino)methylideneamino]imidazole-4-carboxamide ⇌ 5-[(5-phospho-1-deoxyribulos-1-ylamino)methylideneamino]-1-(5-phosphoribosyl)imidazole-4-carboxamide  (cytosol)
   Genes: hisA

14. Imidazole-glycerol-3-phosphate synthase, EC 4.1.3.-
   L-Glutamine + 5-[(5-phospho-1-deoxyribulos-1-ylamino)methylideneamino]-1-(5-phosphoribosyl)imidazole-4-carboxamide → 5-Amino-1-(5-Phospho-D-ribosyl)imidazole-4-carboxamide + D-erythro-1-(Imidazol-4-yl)glycerol 3-phosphate + L-Glutamate + H+  (cytosol)
   Genes: hisF and WP_024067421.1

15. Imidazoleglycerol-phosphate dehydratase, EC 4.2.1.19
   D-erythro-1-(Imidazol-4-yl)glycerol 3-phosphate → H2O + 3-(Imidazol-4-yl)-2-oxopropyl phosphate  (cytosol)
   Genes: hisB

Genes: hisG, hutG, WP_006383934.1, WP_024067484.1, WP_024070466.1, WP_024067423.1, I6I48_RS27350, gmhB, I6I48_RS21685, hisC, hisF, WP_024067421.1, hisB, hutI, WP_081247860.1, WP_024068425.1, WP_024067420.1, I6I48_RS05150, hisA, I6I48_RS00155, WP_024069039.1, WP_006385804.1, hutU